Model Exported from COBRA Toolbox (hongzhonglu/yeast_GEM_multi_omics_analysis): Steroid biosynthesis
Organism: Saccharomyces cerevisiae S288C
31 reactions and 17 genes.

reaction | equation | compartment | EC | gene rule | PMID
r_0126: acyl-CoA:sterol acyltransferase (oleoyl-CoA:episterol), ER membrane | oleoyl-CoA + episterol ⇌ CoA + episteryl oleate | cytoplasm | - | ARE1 [YCR048W] | -
r_0127: acyl-CoA:sterol acyltransferase (oleoyl-CoA:ergosterol), ER membrane | oleoyl-CoA + ergosterol → CoA + ergosteryl oleate | cytoplasm | - | ARE1 [YCR048W] or ARE2 [YNR019W] | -
r_0128: acyl-CoA:sterol acyltransferase (oleoyl-CoA:fecosterol), ER membrane | oleoyl-CoA + fecosterol ⇌ CoA + fecosteryl oleate | cytoplasm | - | ARE1 [YCR048W] | -
r_0129: acyl-CoA:sterol acyltransferase (oleoyl-CoA:lanosterol), ER membrane | oleoyl-CoA + lanosterol → CoA + lanosteryl oleate | cytoplasm | - | ARE1 [YCR048W] | -
r_0130: acyl-CoA:sterol acyltransferase (oleoyl-CoA:zymosterol), ER membrane | oleoyl-CoA + zymosterol ⇌ CoA + zymosteryl oleate | cytoplasm | - | ARE1 [YCR048W] | -
r_0131: acyl-CoA:sterol acyltransferase (palmitoleoyl-CoA:episterol), ER membrane | palmitoleoyl-CoA(4-) + episterol ⇌ CoA + episteryl palmitoleate | cytoplasm | - | ARE1 [YCR048W] | -
r_0132: acyl-CoA:sterol acyltransferase (palmitoleoyl-CoA:ergosterol), ER membrane | palmitoleoyl-CoA(4-) + ergosterol ⇌ CoA + ergosteryl palmitoleate | cytoplasm | - | ARE1 [YCR048W] or ARE2 [YNR019W] | -
r_0133: acyl-CoA:sterol acyltransferase (palmitoleoyl-CoA:fecosterol), ER membrane | palmitoleoyl-CoA(4-) + fecosterol ⇌ CoA + fecosteryl palmitoleate | cytoplasm | - | ARE1 [YCR048W] | -
r_0134: acyl-CoA:sterol acyltransferase (palmitoleoyl-CoA:lanosterol), ER membrane | palmitoleoyl-CoA(4-) + lanosterol ⇌ CoA + lanosteryl palmitoleate | cytoplasm | - | ARE1 [YCR048W] | -
r_0135: acyl-CoA:sterol acyltransferase (palmitoleoyl-CoA:zymosterol), ER membrane | palmitoleoyl-CoA(4-) + zymosterol ⇌ CoA + zymosteryl palmitoleate | cytoplasm | - | ARE1 [YCR048W] | -
r_0244: C-s24 sterol reductase | ergosta-5,7,22,24(28)-tetraen-3beta-ol + H+ + NADPH → ergosterol + NADP(+) | cytoplasm | - | ERG4 [YGL012W] | -
r_0698: lanosterol synthase | (S)-2,3-epoxysqualene → lanosterol | cytoplasm | - | ERG7 [YHR072W] | -
r_0317: cytochrome P450 lanosterol 14-alpha-demethylase (NADP) | 2 H+ + lanosterol + 3 NADPH + 3 oxygen → 4,4-dimethyl-5alpha-cholesta-8,14,24-trien-3beta-ol + formate + 4 H2O + 3 NADP(+) | cytoplasm | - | ERG11 [YHR007C] and NCP1 [YHR042W] | -
r_0231: C-14 sterol reductase | 4,4-dimethyl-5alpha-cholesta-8,14,24-trien-3beta-ol + H+ + NADPH → 14-demethyllanosterol + NADP(+) | cytoplasm | - | ERG24 [YNL280C] | -
r_0241: C-4 sterol methyl oxidase (4,4-dimethylzymosterol) | 14-demethyllanosterol + 5 H+ + 3 oxygen + 6 Ferrocytochrome b5 → 4beta-methylzymosterol-4alpha-carboxylic acid + 4 H2O + 6 Ferricytochrome b5 | cytoplasm | - | ERG25 [YGR060W] | -
r_0235: C-3 sterol dehydrogenase (4-methylzymosterol) | 4beta-methylzymosterol-4alpha-carboxylic acid + NAD → 3-dehydro-4-methylzymosterol + CO2 + NADH | cytoplasm | - | ERG26 [YGL001C] | -
r_0236: C-3 sterol keto reductase (4-methylzymosterol) | 3-dehydro-4-methylzymosterol + H+ + NADPH → 4alpha-methylzymosterol + NADP(+) | cytoplasm | - | ERG27 [YLR100W] | -
r_0238: C-4 methyl sterol oxidase | 4alpha-methylzymosterol + H+ + NADPH + oxygen → H2O + NADP(+) + zymosterol intermediate 1a | cytoplasm | - | ERG25 [YGR060W] | -
r_0234: C-3 sterol dehydrogenase | NADP(+) + zymosterol intermediate 1c → CO2 + NADPH + zymosterol intermediate 2 | cytoplasm | - | ERG26 [YGL001C] | -
r_0237: C-3 sterol keto reductase (zymosterol) | H+ + NADPH + zymosterol intermediate 2 → NADP(+) + zymosterol | cytoplasm | - | ERG27 [YLR100W] | -
r_0986: S-adenosyl-methionine delta-24-sterol-c-methyltransferase | S-adenosyl-L-methionine + zymosterol → fecosterol + H+ + S-adenosyl-L-homocysteine | cytoplasm | - | ERG6 [YML008C] | -
r_0243: C-8 sterol isomerase | fecosterol → episterol | cytoplasm | - | ERG2 [YMR202W] | -
r_0242: C-5 sterol desaturase | episterol + H+ + NADPH + oxygen → ergosta-5,7,24(28)-trien-3beta-ol + 2 H2O + NADP(+) | cytoplasm | - | ERG3 [YLR056W] | -
r_1682: cholestenol delta-isomerase, lumped reaction | oxygen + S-adenosyl-L-methionine + zymosterol → ergosta-5,7,22,24(28)-tetraen-3beta-ol + H+ + 2 H2O + S-adenosyl-L-homocysteine | cytoplasm | - | - | -
r_0239: C-4 methyl sterol oxidase | H+ + NADPH + oxygen + zymosterol intermediate 1a → 2 H2O + NADP(+) + zymosterol intermediate 1b | cytoplasm | - | ERG25 [YGR060W] | -
r_0240: C-4 methyl sterol oxidase | NADPH + oxygen + zymosterol intermediate 1b → H2O + NADP(+) + zymosterol intermediate 1c | cytoplasm | - | ERG25 [YGR060W] | -
r_1010: squalene epoxidase (NAD) | H+ + NADH + oxygen + squalene → (S)-2,3-epoxysqualene + H2O + NAD | cytoplasm | - | ERG1 [YGR175C] | -
r_1011: squalene epoxidase (NADP) | H+ + NADPH + oxygen + squalene → (S)-2,3-epoxysqualene + H2O + NADP(+) | cytoplasm | - | ERG1 [YGR175C] | -
r_1012: squalene synthase | 2 farnesyl diphosphate + H+ + NADPH → 2 diphosphate + NADP(+) + squalene | cytoplasm | - | ERG9 [YHR190W] | -
r_3252: ergosteryl ester hydrolase (16:1), lipid particle | ergosteryl palmitoleate + H2O → ergosterol + H+ + palmitoleate | cytoplasm | - | TGL1 [YKL140W] or YEH1 [YLL012W] | -
r_3253: ergosteryl ester hydrolase (18:1), lipid particle | H2O + ergosteryl oleate → ergosterol + H+ + oleate | cytoplasm | - | TGL1 [YKL140W] or YEH1 [YLL012W] | -